Nicotinate and nicotinamide metabolism in Histophilus somni 2336
Subsystem of KBase model GCF_000019405.1, a genome-scale metabolic model of Histophilus somni 2336. It holds 12 reactions and 6 genes.
The model file names no subsystems; reactions are grouped by the subsystem or pathway that their identifiers have in BiGG, VMH, KEGG or MetaCyc, so a group may be only a fragment of its pathway.

- Phosphate + N-Ribosylnicotinamide <-> H+ + Nicotinamide + Ribose 1-phosphate in the cytosol. N-Ribosylnicotinamide:orthophosphate ribosyltransferase (EC 2.4.2.1), encoded by deoD [HSM_RS00820].
- PPi + Nicotinamide ribonucleotide <-> PRPP + Nicotinamide in the cytosol. nicotinamide-D-ribonucleotide:diphosphate phospho-alpha-D-ribosyltransferase (EC 2.4.2.12), encoded by HSM_RS09775.
- H+ + PRPP + Quinolinate -> CO2 + PPi + Nicotinate ribonucleotide in the cytosol. Nicotinate-nucleotide:pyrophosphate phosphoribosyltransferase (carboxylating) (EC 2.4.2.19), no gene assigned.
- NH3 + Nicotinate ribonucleotide -> H2O + Nicotinamide ribonucleotide in the cytosol. Nicotinamide-D-ribonucleotide amidohydrolase (EC 3.5.1.42), no gene assigned.
- ATP + Nicotinamide ribonucleotide <-> NAD + PPi in the cytosol. ATP:nicotinamide-nucleotide adenylyltransferase (EC 2.7.7.1, 2.7.7.18), encoded by nadR [HSM_RS10215].
- ATP + N-Ribosylnicotinamide <-> ADP + H+ + Nicotinamide ribonucleotide in the cytosol. ATP:N-ribosylnicotinamide 5'-phosphotransferase (EC 2.7.1.22), encoded by nadR [HSM_RS10215].
- Phosphate + Nicotinate D-ribonucleoside <-> H+ + Niacin + Ribose 1-phosphate in the cytosol. Nicotinate D-ribonucleoside:orthophosphate ribosyltransferase (EC 2.4.2.1), encoded by deoD [HSM_RS00820].
- NH3 + Niacin -> H2O + Nicotinamide in the cytosol. Nicotinamide amidohydrolase (EC 3.5.1.19, 3.5.1.4), no gene assigned.
- NAD + NADPH <-> NADH + NADP in the cytosol. NADPH:NAD+ oxidoreductase (B-specific) (EC 1.6.1.1, 1.6.1.2, 1.6.1.3), encoded by pntA [HSM_RS00505] or pntB [HSM_RS00510].
- ATP + NAD <-> NADP + ADP + H+ in the cytosol. ATP:NAD+ 2'-phosphotransferase (EC 2.7.1.23), encoded by HSM_RS05125.
- NAD + L-Aspartate -> NADH + 2 H+ + Iminoaspartate in the cytosol. L-aspartate:NAD+ oxidoreductase (deaminating) (EC 1.4.1.21), no gene assigned.
- Glycerone-phosphate + Iminoaspartate -> 2 H2O + Phosphate + Quinolinate in the cytosol. glycerone phosphate:iminosuccinate alkyltransferase (cyclizing) (EC 2.5.1.72), no gene assigned.

Genes: HSM_RS09775, deoD, nadR, pntA, pntB, HSM_RS05125